# Purine Degradation (SMP0453688)

Organism: Mycoplasma pneumoniae M129
Category: Metabolite Pathway / Metabolic
Propagated by homology from SMP0001901

## Description
Pseudouridine is phosphorylated by interacting with atp and a psuK resulting in the release of an ADP, a hydrogen ion and a pseudouridine 5'-phosphate. The latter compound then reacts with water through a pseudouridine 5'-phosphate glycosidase resulting in the release of a uracil and D-ribofuranose 5-phosphate